87883.148 (emmamglass/ProbioticsAndWomensHealth): Drug metabolism - other enzymes
Organism: Burkholderia multivorans
11 reactions and 10 genes.
The model file names no subsystems; reactions are grouped by the subsystem or pathway that their identifiers have in BiGG, VMH, KEGG or MetaCyc, so a group may be only a fragment of its pathway.
Gene identifiers with a prefix, such as mmal:CKJ54_02455, appear to be sequence matches in KEGG and can belong to other species.

1. acetyl-CoA:acetylhydrazine N-acetyltransferase (rxn11778_c), EC 2.3.1.5
   Acetyl-CoA + Acetylhydrazine → Diacetylhydrazine + CoA  (cytosol)
   Genes: mmal:CKJ54_02455

2. acetyl-CoA: isoniazid N-acetyltransferase (rxn11776_c), EC 2.3.1.5
   Isoniazid + Acetyl-CoA → N-Acetylisoniazid + CoA  (cytosol)
   Genes: mmal:CKJ54_02455

3. 6-Methylthiopurine 5'-Monophosphate Ribonucleotide:Diphosphate Phospho-D-Ribosyltransferase (rxn11766_c), EC 2.4.2.8
   6-Methylmercaptopurine + PRPP ⇌ 6-Methylthioinosine-5'-monophosphate + PPi + H+  (cytosol)
   Genes: bmj:BMULJ_00443

4. S-Adenosyl-L-Methionine:6-Thioinosine 5'-Monophosphate S-Methyltransferase (rxn11767_c), EC 2.1.1.67
   S-Adenosyl-L-methionine + 6-Thioinosine 5'-monophosphate ⇌ S-Adenosyl-homocysteine + H+ + 6-Methylthioinosine-5'-monophosphate  (cytosol)
   Genes: psr:PSTAA_2650

5. S-Adenosyl-L-Methionine:6-Thioguanosine Monophosphate S-Methyltransferase (rxn11774_c), EC 2.1.1.67
   S-Adenosyl-L-methionine + 6-Thioguanosine monophosphate ⇌ 6-Methylthioguanosine monophosphate + S-Adenosyl-homocysteine + H+  (cytosol)
   Genes: psr:PSTAA_2650

6. 6-Thioinosine 5'-Monophosphate:Diphosphate Phospho-D-Ribosyltransferase (rxn11765_c), EC 2.4.2.8
   Mercaptopurine + PRPP ⇌ 6-Thioinosine 5'-monophosphate + PPi + H+  (cytosol)
   Genes: bmj:BMULJ_00443

7. 6-thioinosine 5'-monophosphate:NAD+ oxidoreductase (rxn11768_c), EC 1.1.1.205
   6-Thioinosine 5'-monophosphate + H2O + NAD ⇌ 6-Thioxanthine 5'-monophosphate + NADH + H+  (cytosol)
   Genes: mmil:sm9_1399 or tpep:A0127_03025 or mfe:Mefer_1507 or bmj:BMULJ_01962

8. 6-Thioxanthine 5'-Monophosphate:L-Glutamine Amido-Ligase (Amp-Forming) (rxn11772_c), EC 6.3.5.2
   H2O + ATP + L-Glutamine + 6-Thioxanthine 5'-monophosphate ⇌ 6-Thioguanosine monophosphate + PPi + AMP + L-Glutamate + 3 H+  (cytosol)
   Genes: bmul:NP80_201 or bmj:BMULJ_01960

9. 6-Thioguanosine Monophosphate:Diphosphate Phospho-D-Ribosyltransferase (rxn11773_c), EC 2.4.2.8
   Thioguanine + PRPP ⇌ 6-Thioguanosine monophosphate + PPi + H+  (cytosol)
   Genes: bmj:BMULJ_00443

10. S-Adenosyl-L-methionine:thiopurine S-methyltransferase (rxn02629_c), EC 2.1.1.67
   Thiopurine + S-Adenosyl-L-methionine → Thiopurine S-methylether + S-Adenosyl-homocysteine + H+  (cytosol)
   Genes: psr:PSTAA_2650

11. 5,6-dihydro-5-fluorouracil amidohydrolase (rxn11755_c), EC 3.5.2.2
   5-Fluorodihydrouracil + H2O ⇌ 2-Fluoro-3-ureidopropionic acid + H+  (cytosol)
   Genes: bmul:NP80_5416